A KEGG organism pathway
Organism: Magnetospirillum sp. ME-1 (Prokaryotes > Bacteria > Alphaproteobacteria > Magnetospirillum)
Derived from the reference map by orthology, which does not show that the pathway is active here.

Reaction sequence 1
(1) CO2 + D-Ribulose 1,5-bisphosphate => 3-Phospho-D-glycerate. D-Ribulose 1,5-bisphosphate + CO2 + H2O <=> 2 3-Phospho-D-glycerate (R00024, EC 4.1.1.39). Catalysed by ribulose-bisphosphate carboxylase large chain: WV31_05775.
(2) 3-Phospho-D-glycerate <=> 3-Phospho-D-glyceroyl phosphate. ATP + 3-Phospho-D-glycerate <=> ADP + 3-Phospho-D-glyceroyl phosphate (R01512, EC 2.7.2.3). Catalysed by phosphoglycerate kinase: pgk (WV31_03250).
(3) 3-Phospho-D-glyceroyl phosphate <=> D-Glyceraldehyde 3-phosphate. D-Glyceraldehyde 3-phosphate + Orthophosphate + NAD+ <=> 3-Phospho-D-glyceroyl phosphate + NADH + H+ (R01061, EC 1.2.1.12). Catalysed by glyceraldehyde 3-phosphate dehydrogenase (phosphorylating): WV31_03255.
(4) D-Glyceraldehyde 3-phosphate <=> Glycerone phosphate (R01015, EC 5.3.1.1). Catalysed by triosephosphate isomerase (TIM): WV31_09095.
(5) D-Glyceraldehyde 3-phosphate + Glycerone phosphate <=> D-Fructose 1,6-bisphosphate. D-Fructose 1,6-bisphosphate <=> Glycerone phosphate + D-Glyceraldehyde 3-phosphate (R01068, EC 4.1.2.13). Catalysed by fructose-bisphosphate aldolase, class II: WV31_17750.
(6) D-Fructose 1,6-bisphosphate => D-Fructose 6-phosphate. D-Fructose 1,6-bisphosphate + H2O <=> D-Fructose 6-phosphate + Orthophosphate (R00762, EC 3.1.3.11). Catalysed by fructose-1,6-bisphosphatase II: WV31_17760; fructose-1,6-bisphosphatase I: WV31_05945; fructose-1,6-bisphosphatase II / sedoheptulose-1,7-bisphosphatase: WV31_16130.
(7) D-Fructose 6-phosphate + D-Glyceraldehyde 3-phosphate <=> D-Erythrose 4-phosphate + D-Xylulose 5-phosphate (R01067, EC 2.2.1.1). Catalysed by transketolase: WV31_12985, WV31_12990, WV31_16805, WV31_16810, WV31_17755.
(8) D-Erythrose 4-phosphate + Glycerone phosphate => Sedoheptulose 1,7-bisphosphate. Sedoheptulose 1,7-bisphosphate <=> Glycerone phosphate + D-Erythrose 4-phosphate (R01829, EC 4.1.2.13). Catalysed by fructose-bisphosphate aldolase, class II: WV31_17750.
(9) From the product of step 7: D-Erythrose 4-phosphate + D-Fructose 6-phosphate <=> Sedoheptulose 7-phosphate + D-Glyceraldehyde 3-phosphate. Sedoheptulose 7-phosphate + D-Glyceraldehyde 3-phosphate <=> D-Erythrose 4-phosphate + D-Fructose 6-phosphate (R08575, EC 2.2.1.2). Catalysed by transaldolase: WV31_05050.
(10) From the product of step 8: Sedoheptulose 1,7-bisphosphate => Sedoheptulose 7-phosphate. Sedoheptulose 1,7-bisphosphate + H2O <=> Sedoheptulose 7-phosphate + Orthophosphate (R01845, EC 3.1.3.11, 3.1.3.37). Catalysed by fructose-1,6-bisphosphatase II / sedoheptulose-1,7-bisphosphatase: WV31_16130.
(11) Sedoheptulose 7-phosphate + D-Glyceraldehyde 3-phosphate <=> D-Ribose 5-phosphate + D-Xylulose 5-phosphate (R01641, EC 2.2.1.1). Catalysed by transketolase: WV31_12985, WV31_12990, WV31_16805, WV31_16810, WV31_17755.
(12) D-Ribose 5-phosphate <=> D-Ribulose 5-phosphate (R01056, EC 5.3.1.6). Catalysed by ribose 5-phosphate isomerase B: WV31_07800.
(13) From the product of step 11: D-Xylulose 5-phosphate <=> D-Ribulose 5-phosphate. D-Ribulose 5-phosphate <=> D-Xylulose 5-phosphate (R01529, EC 5.1.3.1). Catalysed by ribulose-phosphate 3-epimerase: WV31_17745.
(14) D-Ribulose 5-phosphate => D-Ribulose 1,5-bisphosphate. ATP + D-Ribulose 5-phosphate <=> ADP + D-Ribulose 1,5-bisphosphate (R01523, EC 2.7.1.19). Catalysed by phosphoribulokinase: WV31_05780.

Reaction sequence 2
(1) alpha-D-Glucose => alpha-D-Glucose 6-phosphate. ATP + alpha-D-Glucose <=> ADP + alpha-D-Glucose 6-phosphate (R01786, EC 2.7.1.2). Catalysed by glucokinase: WV31_19380.
(2) alpha-D-Glucose 6-phosphate <=> D-Fructose 6-phosphate (R13199, EC 5.3.1.9). Catalysed by glucose-6-phosphate isomerase: WV31_11585.
(3) D-Fructose 6-phosphate => D-Fructose 1,6-bisphosphate. ATP + D-Fructose 6-phosphate <=> ADP + D-Fructose 1,6-bisphosphate (R00756, EC 2.7.1.11). Catalysed by ATP-dependent phosphofructokinase / diphosphate-dependent phosphofructokinase: WV31_03855, WV31_06525.
(4) D-Fructose 1,6-bisphosphate <=> Glycerone phosphate + D-Glyceraldehyde 3-phosphate. Reaction R01068 (WV31_17750), as in step 5 of reaction sequence 1.
(5) Glycerone phosphate <=> D-Glyceraldehyde 3-phosphate. Reaction R01015 (WV31_09095), as in step 4 of reaction sequence 1.
(6) D-Glyceraldehyde 3-phosphate <=> 3-Phospho-D-glyceroyl phosphate. Reaction R01061 (WV31_03255), as in step 3 of reaction sequence 1.
(7) 3-Phospho-D-glyceroyl phosphate <=> 3-Phospho-D-glycerate. Reaction R01512 (pgk), as in step 2 of reaction sequence 1.
(8) 3-Phospho-D-glycerate <=> 2-Phospho-D-glycerate. 2-Phospho-D-glycerate <=> 3-Phospho-D-glycerate (R01518, EC 5.4.2.11, 5.4.2.12). Catalysed by 2,3-bisphosphoglycerate-dependent phosphoglycerate mutase: WV31_05630; 2,3-bisphosphoglycerate-independent phosphoglycerate mutase: WV31_14280.
(9) 2-Phospho-D-glycerate <=> Phosphoenolpyruvate. 2-Phospho-D-glycerate <=> Phosphoenolpyruvate + H2O (R00658, EC 4.2.1.11). Catalysed by enolase 1/2/3: WV31_09075.
(10) Phosphoenolpyruvate => Pyruvate. ATP + Pyruvate <=> ADP + Phosphoenolpyruvate (R00200, EC 2.7.1.40). Catalysed by pyruvate kinase: WV31_08740.

Reaction sequence 3
(1) Acetyl-CoA + Oxaloacetate <=> Citrate. Citrate + CoA <=> Acetyl-CoA + H2O + Oxaloacetate (R00351, EC 2.3.3.1). Catalysed by citrate synthase: WV31_09335.
(2) Citrate => Isocitrate. Citrate <=> cis-Aconitate + H2O (R01325, EC 4.2.1.3). Catalysed by aconitate hydratase 2 / 2-methylisocitrate dehydratase: WV31_11660; aconitate hydratase A / 2-methylisocitrate dehydratase: WV31_04645. Then: Isocitrate <=> cis-Aconitate + H2O (R01900, EC 4.2.1.3). Catalysed by aconitate hydratase 2 / 2-methylisocitrate dehydratase: WV31_11660; aconitate hydratase A / 2-methylisocitrate dehydratase: WV31_04645. Alternatively: Citrate <=> Isocitrate (R01324, EC 4.2.1.3). Catalysed by aconitate hydratase 2 / 2-methylisocitrate dehydratase: WV31_11660; aconitate hydratase A / 2-methylisocitrate dehydratase: WV31_04645.
(3) Isocitrate => 2-Oxoglutarate. Isocitrate + NADP+ <=> Oxalosuccinate + NADPH + H+ (R01899, EC 1.1.1.42). Catalysed by isocitrate dehydrogenase: WV31_03475, WV31_03480. Then: Oxalosuccinate <=> 2-Oxoglutarate + CO2 (R00268, EC 1.1.1.42). Catalysed by isocitrate dehydrogenase: WV31_03475, WV31_03480. Alternatively: Isocitrate + NADP+ <=> 2-Oxoglutarate + CO2 + NADPH + H+ (R00267, EC 1.1.1.42). Catalysed by isocitrate dehydrogenase: WV31_03475, WV31_03480.
(4) 2-Oxoglutarate + Enzyme N6-(lipoyl)lysine => [Dihydrolipoyllysine-residue succinyltransferase] S-succinyldihydrolipoyllysine. 2-Oxoglutarate + Thiamin diphosphate <=> 3-Carboxy-1-hydroxypropyl-ThPP + CO2 (R00621, EC 1.2.4.2). Catalysed by 2-oxoglutarate dehydrogenase E1 component: WV31_15055. Then: 3-Carboxy-1-hydroxypropyl-ThPP + Enzyme N6-(lipoyl)lysine <=> [Dihydrolipoyllysine-residue succinyltransferase] S-succinyldihydrolipoyllysine + Thiamin diphosphate (R03316, EC 1.2.4.2). Catalysed by 2-oxoglutarate dehydrogenase E1 component: WV31_15055. Alternatively: 2-Oxoglutarate + Enzyme N6-(lipoyl)lysine <=> [Dihydrolipoyllysine-residue succinyltransferase] S-succinyldihydrolipoyllysine + CO2 (R01700, EC 1.2.4.2). Catalysed by 2-oxoglutarate dehydrogenase E1 component: WV31_15055.
(5) [Dihydrolipoyllysine-residue succinyltransferase] S-succinyldihydrolipoyllysine => Succinyl-CoA + Enzyme N6-(dihydrolipoyl)lysine. Succinyl-CoA + Enzyme N6-(dihydrolipoyl)lysine <=> CoA + [Dihydrolipoyllysine-residue succinyltransferase] S-succinyldihydrolipoyllysine (R02570, EC 2.3.1.61). Catalysed by 2-oxoglutarate dehydrogenase E2 component (dihydrolipoamide succinyltransferase): WV31_15050.
(6) Enzyme N6-(dihydrolipoyl)lysine => Enzyme N6-(lipoyl)lysine. Enzyme N6-(dihydrolipoyl)lysine + NAD+ <=> Enzyme N6-(lipoyl)lysine + NADH + H+ (R07618, EC 1.8.1.4). Catalysed by dihydrolipoyl dehydrogenase: WV31_06625, WV31_15045.
Alternative to steps 4-5: 2-Oxoglutarate <=> Succinyl-CoA. 2 Reduced ferredoxin + Succinyl-CoA + CO2 + 2 H+ <=> 2 Oxidized ferredoxin + 2-Oxoglutarate + CoA (R01197, EC 1.2.7.11, 1.2.7.3). Catalysed by 2-oxoglutarate/2-oxoacid ferredoxin oxidoreductase subunit alpha: WV31_08580; 2-oxoglutarate/2-oxoacid ferredoxin oxidoreductase subunit beta: WV31_08575.
(7) Succinyl-CoA <=> Succinate. ATP + Succinate + CoA <=> ADP + Orthophosphate + Succinyl-CoA (R00405, EC 6.2.1.5). Catalysed by succinyl-CoA synthetase alpha subunit: WV31_15060; succinyl-CoA synthetase beta subunit: WV31_15065.
(8) Succinate <=> Fumarate. Quinone + Succinate <=> Hydroquinone + Fumarate (R02164, EC 1.3.5.1). Catalysed by succinate dehydrogenase flavoprotein subunit: WV31_15095; succinate dehydrogenase iron-sulfur subunit: WV31_15090; succinate dehydrogenase cytochrome b subunit: WV31_15105; succinate dehydrogenase membrane anchor subunit: WV31_15100.
(9) Fumarate <=> (S)-Malate. (S)-Malate <=> Fumarate + H2O (R01082, EC 4.2.1.2). Catalysed by fumarate hydratase, class I: WV31_17530; fumarate hydratase, class II: WV31_04640.
(10) (S)-Malate <=> Oxaloacetate. (S)-Malate + NAD+ <=> Oxaloacetate + NADH + H+ (R00342, EC 1.1.1.37). Catalysed by malate dehydrogenase: WV31_15070.

Reaction sequence 4
(1) Glycine + Lipoylprotein <=> [Protein]-S8-aminomethyldihydrolipoyllysine + CO2 (R03425, EC 1.4.4.2). Catalysed by glycine cleavage system P protein (glycine dehydrogenase) subunit 1: WV31_01420; glycine cleavage system P protein (glycine dehydrogenase) subunit 2: WV31_01415.
(2) [Protein]-S8-aminomethyldihydrolipoyllysine + Tetrahydrofolate <=> Dihydrolipoylprotein + 5,10-Methylenetetrahydrofolate + Ammonia (R04125, EC 2.1.2.10). Catalysed by glycine cleavage system T protein (aminomethyltransferase): gcvT (WV31_01430).
(3) Dihydrolipoylprotein => Lipoylprotein. Dihydrolipoylprotein + NAD+ <=> Lipoylprotein + NADH + H+ (R03815, EC 1.8.1.4). Catalysed by dihydrolipoyl dehydrogenase: WV31_06625, WV31_15045.
(4) From the substrate of step 2: Glycine + Tetrahydrofolate => Ammonia + 5,10-Methylenetetrahydrofolate. Glycine + Tetrahydrofolate + NAD+ <=> 5,10-Methylenetetrahydrofolate + Ammonia + CO2 + NADH + H+ (R01221, EC 1.4.1.27). Catalysed by glycine cleavage system P protein (glycine dehydrogenase) subunit 1: WV31_01420; glycine cleavage system P protein (glycine dehydrogenase) subunit 2: WV31_01415; dihydrolipoyl dehydrogenase: WV31_06625, WV31_15045; glycine cleavage system T protein (aminomethyltransferase): gcvT; glycine cleavage system H protein: WV31_01425.

Reaction sequence 5
(1) 3-Phospho-D-glycerate => 3-Phosphonooxypyruvate. 3-Phospho-D-glycerate + NAD+ <=> 3-Phosphonooxypyruvate + NADH + H+ (R01513, EC 1.1.1.95). Catalysed by D-3-phosphoglycerate dehydrogenase / 2-oxoglutarate reductase: WV31_05300.
(2) 3-Phosphonooxypyruvate => O-Phospho-L-serine. O-Phospho-L-serine + 2-Oxoglutarate <=> 3-Phosphonooxypyruvate + L-Glutamate (R04173, EC 2.6.1.52). Catalysed by phosphoserine aminotransferase: WV31_05295.
(3) O-Phospho-L-serine => L-Serine. O-Phospho-L-serine + H2O <=> L-Serine + Orthophosphate (R00582, EC 3.1.3.3). Catalysed by phosphoserine phosphatase: WV31_16290.

Reaction sequence 6
(1) Propanoyl-CoA => (S)-Methylmalonyl-CoA. ATP + Propanoyl-CoA + HCO3- <=> ADP + Orthophosphate + (S)-Methylmalonyl-CoA (R01859, EC 6.4.1.3). Catalysed by propionyl-CoA carboxylase alpha subunit: WV31_04295; propionyl-CoA carboxylase beta subunit: WV31_04290.
(2) (S)-Methylmalonyl-CoA => (R)-Methylmalonyl-CoA. (R)-Methylmalonyl-CoA <=> (S)-Methylmalonyl-CoA (R02765, EC 5.1.99.1). Catalysed by methylmalonyl-CoA/ethylmalonyl-CoA epimerase: WV31_06385.
(3) (R)-Methylmalonyl-CoA <=> Succinyl-CoA (R00833, EC 5.4.99.2). Catalysed by methylmalonyl-CoA mutase: WV31_04305.

Reaction sequence 7
(1) Pyruvate + Thiamin diphosphate => 2-(alpha-Hydroxyethyl)thiamine diphosphate. Pyruvate + Thiamin diphosphate <=> 2-(alpha-Hydroxyethyl)thiamine diphosphate + CO2 (R00014, EC 1.2.4.1). Catalysed by pyruvate dehydrogenase E1 component subunit alpha: WV31_06600; pyruvate dehydrogenase E1 component subunit beta: WV31_06605.
(2) 2-(alpha-Hydroxyethyl)thiamine diphosphate + Enzyme N6-(lipoyl)lysine <=> [Dihydrolipoyllysine-residue acetyltransferase] S-acetyldihydrolipoyllysine + Thiamin diphosphate (R03270, EC 1.2.4.1). Catalysed by pyruvate dehydrogenase E1 component subunit alpha: WV31_06600; pyruvate dehydrogenase E1 component subunit beta: WV31_06605.
(3) [Dihydrolipoyllysine-residue acetyltransferase] S-acetyldihydrolipoyllysine => Acetyl-CoA + Enzyme N6-(dihydrolipoyl)lysine. Acetyl-CoA + Enzyme N6-(dihydrolipoyl)lysine <=> CoA + [Dihydrolipoyllysine-residue acetyltransferase] S-acetyldihydrolipoyllysine (R02569, EC 2.3.1.12). Catalysed by pyruvate dehydrogenase E2 component (dihydrolipoyllysine-residue acetyltransferase): WV31_06610.
Alternative to steps 1-3: Pyruvate => Acetyl-CoA. Pyruvate + CoA + NAD+ <=> Acetyl-CoA + CO2 + NADH + H+ (R00209, EC 1.2.1.104). Catalysed by pyruvate dehydrogenase E1 component subunit alpha: WV31_06600; pyruvate dehydrogenase E1 component subunit beta: WV31_06605; dihydrolipoyl dehydrogenase: WV31_06625, WV31_15045; pyruvate dehydrogenase E2 component (dihydrolipoyllysine-residue acetyltransferase): WV31_06610. Alternatively: 2 Reduced ferredoxin + Acetyl-CoA + CO2 + 2 H+ <=> 2 Oxidized ferredoxin + Pyruvate + CoA (R01196, EC 1.2.7.1, 1.2.7.11). Catalysed by 2-oxoglutarate/2-oxoacid ferredoxin oxidoreductase subunit alpha: WV31_08580; 2-oxoglutarate/2-oxoacid ferredoxin oxidoreductase subunit beta: WV31_08575; pyruvate-ferredoxin/flavodoxin oxidoreductase: WV31_20030. Alternatively: Pyruvate + CoA + Oxidized flavodoxin <=> Acetyl-CoA + CO2 + Reduced flavodoxin (R10866, EC 1.2.8.1). Catalysed by pyruvate-ferredoxin/flavodoxin oxidoreductase: WV31_20030.
(4) Enzyme N6-(dihydrolipoyl)lysine => Enzyme N6-(lipoyl)lysine. Reaction R07618 (WV31_06625, WV31_15045), as in step 6 of reaction sequence 3.

Reaction sequence 8
(1) Acetyl-CoA <=> Acetyl phosphate. Acetyl-CoA + Orthophosphate <=> CoA + Acetyl phosphate (R00230, EC 2.3.1.8). Catalysed by phosphate acetyltransferase: WV31_06485.
(2) Acetyl phosphate <=> Acetate. ATP + Acetate <=> ADP + Acetyl phosphate (R00315, EC 2.7.2.1). Catalysed by acetate kinase: WV31_06490.

Reaction sequence 9
(1) (S)-Malate <=> Pyruvate + CO2. (S)-Malate + NADP+ <=> Pyruvate + CO2 + NADPH + H+ (R00216, EC 1.1.1.40). Catalysed by malate dehydrogenase (oxaloacetate-decarboxylating)(NADP+): WV31_02390, WV31_14200.
(2) Pyruvate => Phosphoenolpyruvate. ATP + Pyruvate + Orthophosphate <=> AMP + Phosphoenolpyruvate + Diphosphate (R00206, EC 2.7.9.1). Catalysed by pyruvate, orthophosphate dikinase: WV31_06010.

Reaction sequence 10 (genes listed for only part of it)
(1) Acetyl-CoA <=> Acetoacetyl-CoA. 2 Acetyl-CoA <=> CoA + Acetoacetyl-CoA (R00238, EC 2.3.1.9). Catalysed by acetyl-CoA C-acetyltransferase: WV31_01210, WV31_16405.
(2) Acetoacetyl-CoA <=> (R)-3-Hydroxybutanoyl-CoA. (R)-3-Hydroxybutanoyl-CoA + NADP+ <=> Acetoacetyl-CoA + NADPH + H+ (R01977, EC 1.1.1.36). Catalysed by acetoacetyl-CoA reductase: WV31_01205.
(3) (R)-3-Hydroxybutanoyl-CoA <=> Crotonoyl-CoA. (R)-3-Hydroxybutanoyl-CoA <=> Crotonoyl-CoA + H2O (R03027, EC 4.2.1.55). Catalysed by 3-hydroxybutyryl-CoA dehydratase: WV31_01260.
(4) Crotonoyl-CoA => (2S)-Ethylmalonyl-CoA. (2S)-Ethylmalonyl-CoA + NADP+ <=> Crotonoyl-CoA + CO2 + NADPH + H+ (R09291, EC 1.3.1.85). Catalysed by crotonyl-CoA carboxylase/reductase: WV31_14300.
(5) (2S)-Ethylmalonyl-CoA <=> (2R)-Ethylmalonyl-CoA (R09979, EC 5.1.99.1). Catalysed by methylmalonyl-CoA/ethylmalonyl-CoA epimerase: WV31_06385.
(6) (2R)-Ethylmalonyl-CoA <=> (2S)-Methylsuccinyl-CoA (R09292, EC 5.4.99.63). Catalysed by ethylmalonyl-CoA mutase: WV31_14305.
(7) (2S)-Methylsuccinyl-CoA => 2-Methylfumaryl-CoA. (2S)-Methylsuccinyl-CoA + Electron-transferring flavoprotein <=> 2-Methylfumaryl-CoA + Reduced electron-transferring flavoprotein (R09293, EC 1.3.8.12). Catalysed by (2S)-methylsuccinyl-CoA dehydrogenase: WV31_14295.
(8) 2-Methylfumaryl-CoA <=> L-erythro-3-Methylmalyl-CoA. L-erythro-3-Methylmalyl-CoA <=> 2-Methylfumaryl-CoA + H2O (R05076, EC 4.2.1.148). Catalysed by 2-methylfumaryl-CoA hydratase: WV31_15110.
(9) L-erythro-3-Methylmalyl-CoA <=> Propanoyl-CoA + Glyoxylate. Propanoyl-CoA + Glyoxylate <=> L-erythro-3-Methylmalyl-CoA (R00934, EC 4.1.3.24). Catalysed by malyl-CoA/(S)-citramalyl-CoA lyase: WV31_14965.
(10) Glyoxylate <=> L-Malyl-CoA. L-Malyl-CoA <=> Acetyl-CoA + Glyoxylate (R00473, EC 4.1.3.24). Catalysed by malyl-CoA/(S)-citramalyl-CoA lyase: WV31_14965.
(11) L-Malyl-CoA => (S)-Malate. Reaction R10612. No gene is listed for this step.
(12) From the product of step 9: Propanoyl-CoA => (S)-Methylmalonyl-CoA. Reaction R01859 (WV31_04295, WV31_04290), as in step 1 of reaction sequence 6.
(13) (S)-Methylmalonyl-CoA => (R)-Methylmalonyl-CoA. Reaction R02765 (WV31_06385), as in step 2 of reaction sequence 6.
(14) (R)-Methylmalonyl-CoA => Succinyl-CoA. Reaction R00833 (WV31_04305), as in step 3 of reaction sequence 6.

Reaction sequence 11 (genes listed for only part of it)
(1) Acetyl-CoA => Malonyl-CoA. ATP + Acetyl-CoA + HCO3- <=> ADP + Orthophosphate + Malonyl-CoA (R00742, EC 6.4.1.2). Catalysed by acetyl-CoA carboxylase, biotin carboxylase subunit: WV31_05760; acetyl-CoA carboxylase carboxyl transferase subunit alpha: WV31_04455; acetyl-CoA carboxylase carboxyl transferase subunit beta: WV31_14630; acetyl-CoA carboxylase biotin carboxyl carrier protein: WV31_05755.
(2) Malonyl-CoA => 3-Oxopropanoate. Reaction R00740. No gene is listed for this step.
(3) 3-Oxopropanoate => 3-Hydroxypropanoate. Reaction R09289. No gene is listed for this step.
(4) 3-Hydroxypropanoate => 3-Hydroxypropionyl-CoA. Reaction R09286. No gene is listed for this step.
(5) 3-Hydroxypropionyl-CoA => Propenoyl-CoA. Reaction R03045. No gene is listed for this step.
(6) Propenoyl-CoA => Propanoyl-CoA. Reaction R00919. No gene is listed for this step.
(7) Propanoyl-CoA => (S)-Methylmalonyl-CoA. Reaction R01859 (WV31_04295, WV31_04290), as in step 1 of reaction sequence 6.
(8) (S)-Methylmalonyl-CoA => (R)-Methylmalonyl-CoA. Reaction R02765 (WV31_06385), as in step 2 of reaction sequence 6.
(9) (R)-Methylmalonyl-CoA => Succinyl-CoA. Reaction R00833 (WV31_04305), as in step 3 of reaction sequence 6.
(10) Succinyl-CoA <=> Succinate. Reaction R00406. No gene is listed for this step.
(11) Succinate <=> Fumarate. Reaction R02164 (WV31_15095, WV31_15090, WV31_15105, WV31_15100), as in step 8 of reaction sequence 3.
(12) Fumarate <=> (S)-Malate. Reaction R01082 (WV31_17530, WV31_04640), as in step 9 of reaction sequence 3.
(13) (S)-Malate <=> L-Malyl-CoA. Reaction R00406. No gene is listed for this step.
(14) L-Malyl-CoA <=> Acetyl-CoA + Glyoxylate. Reaction R00473 (WV31_14965), as in step 10 of reaction sequence 10.
(15) From the product of step 6: Propanoyl-CoA <=> L-erythro-3-Methylmalyl-CoA. Reaction R00934 (WV31_14965), as in step 9 of reaction sequence 10.
(16) L-erythro-3-Methylmalyl-CoA <=> 2-Methylfumaryl-CoA. Reaction R05076 (WV31_15110), as in step 8 of reaction sequence 10.
(17) 2-Methylfumaryl-CoA => 3-Methylfumaryl-CoA. Reaction R09283. No gene is listed for this step.
(18) 3-Methylfumaryl-CoA => (3S)-Citramalyl-CoA. 3-Methylfumaryl-CoA + H2O <=> (3S)-Citramalyl-CoA (R09282, EC 4.2.1.153). Catalysed by 3-methylfumaryl-CoA hydratase: WV31_16735.
(19) (3S)-Citramalyl-CoA <=> Acetyl-CoA + Pyruvate (R00237, EC 4.1.3.25). Catalysed by malyl-CoA/(S)-citramalyl-CoA lyase: WV31_14965.

Reaction sequence 12 (genes listed for only part of it)
(1) Glycine => L-Serine. 5,10-Methylenetetrahydrofolate + Glycine + H2O <=> Tetrahydrofolate + L-Serine (R00945, EC 2.1.2.1). Catalysed by glycine hydroxymethyltransferase: glyA (WV31_07795).
(2) L-Serine => Hydroxypyruvate. L-Serine + Glyoxylate <=> Hydroxypyruvate + Glycine (R00588, EC 2.6.1.45). Catalysed by alanine-glyoxylate transaminase / serine-glyoxylate transaminase / serine-pyruvate transaminase: WV31_07605, WV31_12065.
(3) Hydroxypyruvate => D-Glycerate. Reaction R01388. No gene is listed for this step.
(4) D-Glycerate => 2-Phospho-D-glycerate. D-Glycerate + ATP <=> 2-Phospho-D-glycerate + ADP (R08572, EC 2.7.1.165). Catalysed by glycerate 2-kinase: WV31_07850.
(5) 2-Phospho-D-glycerate <=> Phosphoenolpyruvate. Reaction R00658 (WV31_09075), as in step 9 of reaction sequence 2.
(6) Phosphoenolpyruvate => Oxaloacetate. Reaction R00345. No gene is listed for this step.
(7) Oxaloacetate <=> (S)-Malate. Reaction R00342 (WV31_15070), as in step 10 of reaction sequence 3.
(8) (S)-Malate => L-Malyl-CoA. Reaction R01256. No gene is listed for this step.
(9) L-Malyl-CoA <=> Glyoxylate. Reaction R00473 (WV31_14965), as in step 10 of reaction sequence 10.
(10) Glyoxylate => Glycine. Reaction R00588 (WV31_07605, WV31_12065), as in step 2 of reaction sequence 12.

Further reactions
Crotonoyl-CoA <=> (S)-3-Hydroxybutanoyl-CoA. (S)-3-Hydroxybutanoyl-CoA <=> Crotonoyl-CoA + H2O (R03026, EC 4.2.1.150). Catalysed by short-chain-enoyl-CoA hydratase: WV31_05990, WV31_06305, WV31_17450.
(S)-3-Hydroxybutanoyl-CoA <=> Acetoacetyl-CoA. (S)-3-Hydroxybutanoyl-CoA + NAD+ <=> Acetoacetyl-CoA + NADH + H+ (R01975, EC 1.1.1.35). Catalysed by 3-hydroxyacyl-CoA dehydrogenase: WV31_20640.
Pyruvate => Oxaloacetate. ATP + Pyruvate + HCO3- <=> ADP + Orthophosphate + Oxaloacetate (R00344, EC 6.4.1.1). Catalysed by pyruvate carboxylase: WV31_13780.
D-Ribulose 1,5-bisphosphate => 2-Phosphoglycolate + 3-Phospho-D-glycerate. D-Ribulose 1,5-bisphosphate + Oxygen <=> 3-Phospho-D-glycerate + 2-Phosphoglycolate (R03140, EC 4.1.1.39). Catalysed by ribulose-bisphosphate carboxylase large chain: WV31_05775.
Glyoxylate + L-Glutamate => 2-Oxoglutarate + Glycine. Glycine + 2-Oxoglutarate <=> Glyoxylate + L-Glutamate (R00372, EC 2.6.1.44). Catalysed by alanine-glyoxylate transaminase / serine-glyoxylate transaminase / serine-pyruvate transaminase: WV31_07605, WV31_12065.
Glyoxylate => Glycine. L-Alanine + Glyoxylate <=> Pyruvate + Glycine (R00369, EC 2.6.1.44). Catalysed by alanine-glyoxylate transaminase / serine-glyoxylate transaminase / serine-pyruvate transaminase: WV31_07605, WV31_12065.
Acetate => Acetyl-CoA. ATP + Acetate + CoA <=> AMP + Diphosphate + Acetyl-CoA (R00235, EC 6.2.1.1). Catalysed by acetyl-CoA synthetase: WV31_04465, WV31_15750, WV31_17945.
10-Formyltetrahydrofolate => 5,10-Methenyltetrahydrofolate. 5,10-Methenyltetrahydrofolate + H2O <=> 10-Formyltetrahydrofolate + H+ (R01655, EC 3.5.4.9). Catalysed by methylenetetrahydrofolate dehydrogenase (NADP+) / methenyltetrahydrofolate cyclohydrolase: WV31_11790.
5,10-Methenyltetrahydrofolate => 5,10-Methylenetetrahydrofolate. 5,10-Methylenetetrahydrofolate + NADP+ <=> 5,10-Methenyltetrahydrofolate + NADPH (R01220, EC 1.5.1.5). Catalysed by methylenetetrahydrofolate dehydrogenase (NADP+) / methenyltetrahydrofolate cyclohydrolase: WV31_11790.
5,10-Methylenetetrahydrofolate => 5-Methyltetrahydrofolate. 5-Methyltetrahydrofolate + NAD+ <=> 5,10-Methylenetetrahydrofolate + NADH + H+ (R07168, EC 1.5.1.54). Catalysed by methylenetetrahydrofolate reductase (NADH): WV31_03735.
Propanoyl-CoA => Propenoyl-CoA. Electron-transferring flavoprotein + Propanoyl-CoA <=> Reduced electron-transferring flavoprotein + Propenoyl-CoA (R04432, EC 1.3.8.1). Catalysed by butyryl-CoA dehydrogenase: WV31_16400.
L-Serine => O-Acetyl-L-serine. L-Serine + Acetyl-CoA <=> O-Acetyl-L-serine + CoA (R00586, EC 2.3.1.30). Catalysed by serine O-acetyltransferase: WV31_18760.
D-Ribose 5-phosphate <=> 5-Phospho-alpha-D-ribose 1-diphosphate. ATP + D-Ribose 5-phosphate <=> AMP + 5-Phospho-alpha-D-ribose 1-diphosphate (R01049, EC 2.7.6.1). Catalysed by ribose-phosphate pyrophosphokinase: WV31_03560.
(Z)-But-2-ene-1,2,3-tricarboxylate <=> (2S,3R)-3-Hydroxybutane-1,2,3-tricarboxylate. (2S,3R)-3-Hydroxybutane-1,2,3-tricarboxylate <=> (Z)-But-2-ene-1,2,3-tricarboxylate + H2O (R04425, EC 4.2.1.99). Catalysed by aconitate hydratase 2 / 2-methylisocitrate dehydratase: WV31_11660; aconitate hydratase A / 2-methylisocitrate dehydratase: WV31_04645.
D-Glyceraldehyde => D-Glycerate. D-Glyceraldehyde + H2O + Oxidized ferredoxin <=> D-Glycerate + H+ + Reduced ferredoxin (R08571, EC 1.2.7.5). Catalysed by aldehyde:ferredoxin oxidoreductase: WV31_18645.
Butanoyl-CoA => Crotonoyl-CoA. Butanoyl-CoA + FAD <=> FADH2 + Crotonoyl-CoA (R01175, EC 1.3.8.1). Catalysed by butyryl-CoA dehydrogenase: WV31_16400.
(S)-3-Hydroxybutanoyl-CoA <=> Acetoacetyl-CoA. (S)-3-Hydroxybutanoyl-CoA + NADP+ <=> Acetoacetyl-CoA + NADPH + H+ (R01976, EC 1.1.1.157). Catalysed by 3-hydroxybutyryl-CoA dehydrogenase: WV31_06280, WV31_15330.
2-Oxoglutarate => Succinyl-CoA. 2-Oxoglutarate + CoA + NAD+ <=> Succinyl-CoA + CO2 + NADH + H+ (R08549, EC 1.2.1.105). Catalysed by 2-oxoglutarate dehydrogenase E1 component: WV31_15055; dihydrolipoyl dehydrogenase: WV31_06625, WV31_15045; 2-oxoglutarate dehydrogenase E2 component (dihydrolipoamide succinyltransferase): WV31_15050.
alpha-D-Glucose 6-phosphate <=> beta-D-Fructose 6-phosphate (R02740, EC 5.3.1.9). Catalysed by glucose-6-phosphate isomerase: WV31_11585.
Formate => CO2. Formate + NAD+ <=> H+ + CO2 + NADH (R00519, EC 1.17.1.9). Catalysed by formate dehydrogenase major subunit: WV31_05900, WV31_13500; formate dehydrogenase iron-sulfur subunit: WV31_05895; formate dehydrogenase subunit gamma: WV31_05885; formate dehydrogenase beta subunit: WV31_13495.

This pathway is Carbon metabolism - Magnetospirillum sp. ME-1.
KEGG pathway magn01200
Class: Pathway map

Modules complete in this genome
Serine biosynthesis, glycerate-3P => serine (M00020)
Cysteine biosynthesis, serine => cysteine (M00021)
Citrate cycle, first carbon oxidation, oxaloacetate => 2-oxoglutarate (M00010)
Citrate cycle, second carbon oxidation, 2-oxoglutarate => oxaloacetate (M00011)
Glycolysis, core module involving three-carbon compounds (M00002)
PRPP biosynthesis, ribose-5P => PRPP (M00005)
Glycolysis (Embden-Meyerhof pathway), glucose => pyruvate (M00001)
Pentose phosphate pathway, non-oxidative phase, fructose-6P => ribose-5P (M00007)
Citrate cycle (TCA cycle, Krebs cycle) (M00009)
Propanoyl-CoA metabolism, propanoyl-CoA => succinyl-CoA (M00741)
Glycine cleavage system (M00621)
Phosphate acetyltransferase-acetate kinase pathway, acetyl-CoA => acetate (M00579)
Pyruvate oxidation, pyruvate => acetyl-CoA (M00307)
Reductive pentose phosphate cycle (Calvin cycle) (M00165)
CAM (Crassulacean acid metabolism), light (M00169)
